A KEGG organism pathway
Organism: Lactococcus lactis subsp. lactis Il1403 (Prokaryotes > Bacteria > Bacilli > Lactococcus)
Derived from the reference map by orthology, which does not show that the pathway is active here.

Reactions:
  Oxaloacetate + Propanoyl-CoA <=> 2-Methylcitrate. 2-Methylcitrate + CoA <=> Propanoyl-CoA + Oxaloacetate + H2O (R00931, EC 2.3.3.5). Catalysed by 2-methylcitrate synthase: gltA (L67186).
  (Z)-But-2-ene-1,2,3-tricarboxylate <=> (2S,3R)-3-Hydroxybutane-1,2,3-tricarboxylate. (2S,3R)-3-Hydroxybutane-1,2,3-tricarboxylate <=> (Z)-But-2-ene-1,2,3-tricarboxylate + H2O (R04425, EC 4.2.1.99). Catalysed by aconitate hydratase A / 2-methylisocitrate dehydratase: citB (L68478).
  Propanoyl phosphate <=> Propanoyl-CoA. Propanoyl-CoA + Orthophosphate <=> Propanoyl phosphate + CoA (R00921, EC 2.3.1.8). Catalysed by phosphate acetyltransferase: pta (L107797).
  2-Oxobutanoate <=> Propanoyl-CoA. 2-Oxobutanoate + CoA <=> Propanoyl-CoA + Formate (R06987, EC 2.3.1.54). Catalysed by formate C-acetyltransferase: pfl (L57408).
  Enzyme N6-(dihydrolipoyl)lysine => Enzyme N6-(lipoyl)lysine. Enzyme N6-(dihydrolipoyl)lysine + NAD+ <=> Enzyme N6-(lipoyl)lysine + NADH + H+ (R07618, EC 1.8.1.4). Catalysed by dihydrolipoyl dehydrogenase: pdhD (L0036).
  Propanoate <=> Propanoyl phosphate. ATP + Propanoate <=> ADP + Propanoyl phosphate (R01353, EC 2.7.2.1). Catalysed by acetate kinase: ackA2 (L0224), ackA1 (L73818).
  Acetyl-CoA => Malonyl-CoA. ATP + Acetyl-CoA + HCO3- <=> ADP + Orthophosphate + Malonyl-CoA (R00742, EC 6.4.1.2). Catalysed by acetyl-CoA carboxylase, biotin carboxylase subunit: accC (L0189); acetyl-CoA carboxylase carboxyl transferase subunit alpha: accA (L0190); acetyl-CoA carboxylase carboxyl transferase subunit beta: accD (L0180); acetyl-CoA carboxylase biotin carboxyl carrier protein: accB (L0187).
  2-Hydroxybutanoic acid <=> 2-Oxobutanoate. 2-Hydroxybutanoic acid + NAD+ <=> 2-Oxobutanoate + NADH + H+ (R01000, EC 1.1.1.27). Catalysed by L-lactate dehydrogenase: ldh (L0017), ldhB (L0018), ldhX (L142159).
  (S)-Lactaldehyde <=> Methylglyoxal. (S)-Lactaldehyde + NADP+ <=> Methylglyoxal + NADPH + H+ (R02260, EC 1.1.1.283). Catalysed by methylglyoxal/glyoxal reductase: yddB (L132617).

Name of this pathway: Propanoate metabolism - Lactococcus lactis subsp. lactis Il1403
KEGG pathway lla00640
Class: Metabolism > Carbohydrate metabolism
